Triacylglycerol Degradation TG(20:0/20:0/20:1(13Z)) (SMP0013566, PW014430)

Organism: Arabidopsis thaliana
Category: Metabolite Pathway / Metabolic

Summary
In higher plants, the primary seed storage reserve is triacylglycerol rather than carbohydrates. Thus, triacylglycerol degradation is an important pathway from which plants obtain energy for growth. First, triacylglycerol lipase, an enzyme localized to the oil body (storage vacuole) membrane, catalyzes the conversion of a triglyceride into a 1,2-diglyceride. Second, the predicted enzyme diglyceride lipase (coloured orange in the image) is theorized to catalyze the conversion of a 1,2-diglyceride iinto a 2-acylglycerol. Third, a 2-acylglycerol is spontaneously converted into a 1-monoglyceride. Fourth, acylhydrolase catalyzes the conversion of a 1-monoglyceride into glycerol. Fifth, glycerol kinase catalyzes the conversion of glycerol into glycerol 3-phosphate. Sixth, glycerol-3-phosphate dehydrogenase (coloured dark green in the image), localized to the mitochondrial inner membrane, catalyzes the conversion of glycerol 3-phosphate into glycerone phosphate.

Proteins
glycerol kinase (NHO1, Q9M8L4); acylhydrolase (DSEL, O49523); glycerol 3-phosphate transporter (?, Z0Z000); glycerol-3-phosphate dehydrogenase (SDP6, Q9SS48); diglyceride lipase (?, Z0Z000); triacylglycerol lipase (SDP1, Q9LZA6)

Metabolites
Adenosine diphosphate; Adenosine triphosphate; Arachidic acid; DG(20:0/20:0/0:0); Glycerol; Glycerol 3-phosphate; Glycerone phosphate; Hydrogen Ion; MG(0:0/20:0/0:0); MG(20:0/0:0/0:0); Paullinic acid; TG(20:0/20:0/20:1(13Z)); Water; an electron-transfer quinone; electron-transfer quinol

Reactions and transport
1. Water + TG(20:0/20:0/20:1(13Z)) => Hydrogen Ion + Paullinic acid + DG(20:0/20:0/0:0); enzyme: triacylglycerol lipase (SDP1); EC 3.1.1.3
2. Water + DG(20:0/20:0/0:0) => Arachidic acid + MG(0:0/20:0/0:0) + Hydrogen Ion; enzyme: diglyceride lipase (?); EC 3.1.1.34/3.1.1.79
3. MG(0:0/20:0/0:0) => MG(20:0/0:0/0:0); spontaneous
4. Water + MG(20:0/0:0/0:0) => Glycerol + Arachidic acid + Hydrogen Ion; enzyme: acylhydrolase (DSEL); EC 3.1.1.23
5. Glycerol + Adenosine triphosphate <=> Adenosine diphosphate + Hydrogen Ion + Glycerol 3-phosphate; enzyme: glycerol kinase (NHO1); EC 2.7.1.30
6. Transport: Glycerol 3-phosphate [Cytosol] => Glycerol 3-phosphate [Mitochondrial Inner Membrane]; transporter: glycerol 3-phosphate transporter (?)
7. Glycerol 3-phosphate + an electron-transfer quinone => Glycerone phosphate + electron-transfer quinol; enzyme: glycerol-3-phosphate dehydrogenase (SDP6); EC 1.1.5.3

Linked pathways
diacylglycerol and triacylglycerol biosynthesis via TG(20:0/20:0/20:1(13Z))

References
PMID 22303259, PMID 21477884, PMID 14756771, PMID 12586344, PMID 11130712, PMID 27862469, PMID 11130713